AGORA2 Enterococcus faecium TX0133a04: genome-scale metabolic model of Enterococcus faecium TX0133a04 (version 2.01)
AGORA2 reconstructs the metabolism of human-associated microbes: drafts from KBase/ModelSEED refined with the DEMETER pipeline (Heinken et al. 2023, PMID 36658342).

The model has 1417 reactions, 1397 metabolites and 1124 genes. Metabolites by compartment: cytosol 1244, extracellular space 153.

Subsystems (reactions, genes):
- Exchange/demand reaction: 165, 132
- Transport, extracellular: 157, 195
- Glycerophospholipid metabolism: 137, 64
- Fatty acid synthesis: 102, 7
- Nucleotide interconversion: 72, 55
- Cell wall biosynthesis: 64, 44
- Xenobiotics metabolism: 34, 38
- Glycolysis/gluconeogenesis: 31, 77
- Pentose phosphate pathway: 27, 46
- Pentose and glucuronate interconversions: 27, 40
- Fructose and mannose metabolism: 24, 48
- Pyruvate metabolism: 23, 42
- Folate metabolism: 22, 28
- Pyrimidine synthesis: 22, 18
- Methionine and cysteine metabolism: 20, 36
- Ubiquinone and other terpenoid-quinone biosynthesis: 19, 2
- Arginine and proline metabolism: 19, 24
- Peptide metabolism: 18, 3
- Purine catabolism: 15, 19
- Galactose metabolism: 15, 20
- Aminosugar metabolism: 15, 19
- Flavonoid, isoflavonoid, and polyphenol metabolism: 15, 16
- Fatty acid oxidation: 14, 9
- Pyrimidine catabolism: 13, 15
- Starch and sucrose metabolism: 13, 25
- Plant polysaccharide degradation: 12, 15
- NAD metabolism: 12, 14
- Purine synthesis: 11, 13
- Terpenoid backbone biosynthesis: 11, 12
- Phenylalanine metabolism: 11, 17
- CoA synthesis: 10, 11
- Miscellaneous: 10, 20
- Glycine, serine, alanine, and threonine metabolism: 10, 20
- Lysine metabolism: 9, 11
- Propanoate metabolism: 9, 15
- Valine, leucine, and isoleucine metabolism: 9, 6
- Reactions with no subsystem: 9, 15
- Tyrosine metabolism: 8, 24
- Vitamin B12 metabolism: 8, 2
- N-glycan degradation: 8, 14
- Sphingolipid metabolism: 8, 11
- Glutathione metabolism: 8, 12
- Alanine and aspartate metabolism: 7, 9
- Glutamate metabolism: 7, 9
- Bile acid metabolism: 7, 12
- Squalene and cholesterol synthesis: 7, 18
- Thiamine metabolism: 7, 13
- Sulfur metabolism: 6, 11
- Inositol phosphate metabolism: 6, 6
- Glyoxylate and dicarboxylate metabolism: 6, 8
- Citric acid cycle: 6, 8
- Vitamin A metabolism: 5, 12
- Urea cycle: 5, 7
- Cholesterol metabolism: 5, 5
- O-glycan degradation: 5, 7
- Nucleotide salvage pathway: 4, 7
- Drug metabolism: 4, 2
- Vitamin B6 metabolism: 4, 5
- Vitamin B2 metabolism: 4, 7
- Selenoamino acid metabolism: 4, 11
- Others: 4, 10
- Methane metabolism: 3, 3
- Beta-alanine metabolism: 3, 11
- Tryptophan metabolism: 3, 2
- Ascorbate and aldarate metabolism: 3, 6
- Biotin metabolism: 3, 5
- Nucleotide sugar metabolism: 3, 8
- Lipopolysaccharide biosynthesis: 3, 4
- Chlorocyclohexane and chlorobenzene degradation: 2, 2
- Benzoate degradation: 2, 4
- Aminobenzoate degradation: 2, 5
- Butanoate metabolism: 2, 2
- Atrazine degradation: 2, 3
- C5-branched dibasic acid metabolism: 2, 3
- Histidine metabolism: 2, 2
- Geraniol degradation: 2, 4
- Histone phosphorylation: 2, 4
- Limonene and pinene degradation: 2, 2
- Unassigned: 2, 9
- Isoquinoline alkaloid biosynthesis: 2, 3
- ROS detoxification: 2, 3
- Taurine and hypotaurine metabolism: 2, 3
- Phosphonate and phosphinate metabolism: 1, 1
- Ether lipid metabolism: 1, 1
- Zeatin biosynthesis: 1, 1
- Toluene degradation: 1, 1
- Heme synthesis: 1, 1
- Heparan sulfate degradation: 1, 2
- tRNA Charging: 1, 1
- Glycosphingolipid metabolism: 1, 1
- Arachidonic acid metabolism: 1, 1
- Biosynthesis of siderophore group nonribosomal peptides: 1, 6
- Primary amine metabolism: 1, 2
- Cyanoamino acid metabolism: 1, 2
- Aminophosphonate metabolism: 1, 3
- Oxidative phosphorylation: 1, 2
- Porphyrin and chlorophyll metabolism: 1, 2
- Lipoate metabolism: 1, 1
- Carbon fixation in photosynthetic organisms: 1, 1
- CoA catabolism: 1, 1
- Bile acid synthesis: 1, 8